One subsystem of Model Exported from COBRA Toolbox (emilpaulitz/PCM), a genome-scale metabolic model of an organism or community that the file does not name: 12 reactions and 5 genes.

reaction | equation | compartment | EC | gene rule | PMID
GTP 7,8-8,9-dihydrolase (diphosphate-forming) | 4 H2O, water + Guanosine triphosphate ⇌ 2 Orthophosphate + Formate + H+, proton + 2,5-Diamino-6-(5-phospho-D-ribosylamino)pyrimidin-4(3H)-one | chloroplast | 3.5.4.25 | ATKyr_1_5G62860 | -
5-amino-6-(5-phospho-D-ribitylamino)uracil phosphohydrolase | H2O, water + 5-Amino-6-(5'-phospho-D-ribitylamino)uracil ⇌ Orthophosphate + 2 H+, proton + 5-Amino-6-(1-D-ribitylamino)uracil | chloroplast | 3.1.3.104 | ATKyr_1_4G18880 | -
D-ribulose 5-phosphate formate-lyase (L-3,4-dihydroxybutan-2-one 4-phosphate-forming) | H+, proton + Ribulose 5-phosphate → Formate + L-3,4-Dihydroxybutan-2-one 4-phosphate | chloroplast | 4.1.99.12 | ATKyr_1_5G62860 | -
lumazine synthase; 2.5.1.78 | 5-Amino-6-(1-D-ribitylamino)uracil + L-3,4-Dihydroxybutan-2-one 4-phosphate ⇌ 2 H2O, water + Orthophosphate + 2 H+, proton + 6,7-Dimethyl-8-(D-ribityl)lumazine | chloroplast | 2.5.1.78 | - | -
diaminohydroxyphosphoribosylaminopyrimidine deaminase; 3.5.4.26 | H2O, water + H+, proton + 2,5-Diamino-6-(5-phospho-D-ribosylamino)pyrimidin-4(3H)-one → Ammonia + 5-Amino-6-(5'-phosphoribosylamino)uracil | chloroplast | 3.5.4.26 | ATKyr_1_4G28330 | -
aminodioxyphosphoribosylaminopyrimidine reductase; 1.1.1.193 | NADPH + H+, proton + 5-Amino-6-(5'-phosphoribosylamino)uracil → NADP+ + 5-Amino-6-(5'-phospho-D-ribitylamino)uracil | chloroplast | 1.1.1.193 | ATKyr_1_4G28330 | -
FAD nucleotidohydrolase; 3.6.1.18 | H2O, water + FAD; Flavin adenine dinucleotide → Adenosine 5-monophosphate + 2 H+, proton + FMN; Riboflavin-5-phosphate | chloroplast | 3.6.1.18 | ATKyr_1_2G42480 | -
FAD synthase; 2.7.7.2 | Adenosine 5-triphosphate + H+, proton + FMN; Riboflavin-5-phosphate → Diphosphate, Pyrophosphate + FAD; Flavin adenine dinucleotide | chloroplast | 2.7.7.2 | - | -
FADH2:NADP+ oxidoreductase | NADPH + H+, proton + FAD; Flavin adenine dinucleotide ⇌ NADP+ + FADH2 | chloroplast | 1.5.1.30, 1.5.1.45 | - | -
riboflavin kinase; 2.7.1.26 | Adenosine 5-triphosphate + H+, proton + Riboflavin → Adenosine 5-diphosphate + FMN; Riboflavin-5-phosphate | chloroplast | 2.7.1.26 | - | -
riboflavin synthase; 2.5.1.9 | 2 6,7-Dimethyl-8-(D-ribityl)lumazine → 5-Amino-6-(1-D-ribitylamino)uracil + Riboflavin | chloroplast | 2.5.1.9 | ATKyr_1_2G21970 | -
riboflavin transporter | Riboflavin [chloroplast] → Riboflavin [cytosol] | several | - | - | -

Genes: ATKyr_1_5G62860, ATKyr_1_4G18880, ATKyr_1_4G28330, ATKyr_1_2G21970, ATKyr_1_2G42480

Subsystem: Riboflavin metabolism